Glutamate metabolism in an organism or community that the file does not name
Subsystem of BC05_53 (blhansen/GEM_method_review), a genome-scale metabolic model of an organism or community that the file does not name. It holds 5 reactions and 8 genes.
The model file names no subsystems; reactions are grouped by the subsystem or pathway that their identifiers have in BiGG, VMH, KEGG or MetaCyc, so a group may be only a fragment of its pathway.

reaction | equation | compartment | EC | gene rule | PMID
GLNS: glutamine synthetase | ATP(4-) + L-glutamate(1-) + ammonium -> ADP(3-) + L-glutamine + H+ + phosphate | cytoplasm | 6.3.1.2 | HGNC:21016 or HGNC:4341 | -
GLUNm: glutaminase (mitochondrial) | L-glutamine + H2O -> L-glutamate(1-) + ammonium | mitochondrion | 1.4.1.13, 1.4.7.1, 3.5.1.2 | HGNC:29570 or HGNC:4331 | -
ABTArm: 4-aminobutyrate transaminase, reversible (mitochondrial) | gamma-aminobutyric acid + 2-oxoglutarate(2-) <-> L-glutamate(1-) + 4-oxobutanoate | mitochondrion | 2.6.1.19 | HGNC:23 | -
GLUDym: glutamate dehydrogenase (NADP), mitochondrial | L-glutamate(1-) + H2O + NADP(3-) <-> 2-oxoglutarate(2-) + H+ + NADPH(4-) + ammonium | mitochondrion | 1.4.1.13, 1.4.1.3, 1.4.1.4 | HGNC:4335 or HGNC:4336 | -
GTHOm: glutathione oxidoreductase | glutathione disulfide(2-) + H+ + NADPH(4-) -> 2 glutathionate(1-) + NADP(3-) | mitochondrion | 1.8.1.7 | HGNC:4623 | -

Genes: HGNC:23, HGNC:21016, HGNC:4341, HGNC:4335, HGNC:4336, HGNC:29570, HGNC:4331, HGNC:4623